One subsystem of 818.0 (lanl/friendlyNets), a genome-scale metabolic model of Bacteroides thetaiotaomicron: 3 reactions and 3 genes.
The model file names no subsystems; reactions are grouped by the subsystem or pathway that their identifiers have in BiGG, VMH, KEGG or MetaCyc, so a group may be only a fragment of its pathway.

1. (2-Aminoethyl)phosphonate:pyruvate aminotransferase, EC 2.6.1.37
   Ciliatine + Pyruvate <-> L-Alanine + Phosphonoacetaldehyde  (cytosol)
   Genes: FE838_RS22160

2. Phosphoenolpyruvate 2,3-phosphonomutase, EC 5.4.2.9
   Phosphoenolpyruvate <-> 3-Phosphonopyruvate  (cytosol)
   Genes: aepX

3. 3-phosphonopyruvate carboxy-lyase, EC 4.1.1.82
   3-Phosphonopyruvate + 2 H+ -> Phosphonoacetaldehyde + CO2  (cytosol)
   Genes: aepY

Genes: aepY, FE838_RS22160, aepX

Subsystem: Phosphonate and phosphinate metabolism